One subsystem of bin_133 (David-Lee86/min-com-choc), a genome-scale metabolic model of an organism or community that the file does not name: 4 reactions and 4 genes.

1. Biotin holoenzyme synthetase
   a [biotin carboxyl-carrier protein]-L-lysine + biotin + ATP => diphosphate + AMP + a [biotin carboxyl-carrier protein]-N6-biotinyl-L-lysine + H+  (cytosol)
   Genes: bin_133_contig7_93714_94676_+

2. RXN-7101
   2 a [biotin carboxyl-carrier protein]-N6-biotinyl-L-lysine => a [biotin carboxyl-carrier-protein dimer]-N6-biotinyl-L-lysine  (cytosol)

3. biotin carboxylase
   a [biotin carboxyl-carrier-protein dimer]-N6-biotinyl-L-lysine + hydrogencarbonate + ATP => phosphate + a [carboxyl-carrier protein dimer]-N6-carboxybiotinyl-L-lysine + ADP + H+  (cytosol)
   Genes: bin_133_contig4_434653_436035_-

4. RXN0-5055
   acetyl-CoA + a [carboxyl-carrier protein dimer]-N6-carboxybiotinyl-L-lysine => malonyl-CoA + a [biotin carboxyl-carrier-protein dimer]-N6-biotinyl-L-lysine  (cytosol)
   Genes: (bin_133_contig4_433051_433833_-) or (bin_133_contig4_433833_434666_-)

Genes: bin_133_contig4_434653_436035_-, bin_133_contig7_93714_94676_+, bin_133_contig4_433051_433833_-, bin_133_contig4_433833_434666_-

Subsystem: biotin-carboxyl carrier protein assembly